Cardiolipin Biosynthesis CL(10:0/11:0/13:0/18:0) (SMP0175940, PW177632)

Organism: Homo sapiens
Category: Metabolic

Description
Cardiolipin (CL) is an important component of the inner mitochondrial membrane where it constitutes about 20% of the total lipid composition. It is essential for the optimal function of numerous enzymes that are involved in mitochondrial energy metabolism (Wikipedia). Cardiolipin biosynthesis occurs mainly in the mitochondria, but there also exists an alternative synthesis route for CDP-diacylglycerol that takes place in the endoplasmic reticulum. This second route may supplement this pathway. All membrane-localized enzymes are coloured dark green in the image. First, dihydroxyacetone phosphate (or glycerone phosphate) from glycolysis is used by the cytosolic enzyme glycerol-3-phosphate dehydrogenase [NAD(+)] to synthesize sn-glycerol 3-phosphate. Second, the mitochondrial outer membrane enzyme glycerol-3-phosphate acyltransferase esterifies an acyl-group to the sn-1 position of sn-glycerol 3-phosphate to form 1-acyl-sn-glycerol 3-phosphate (lysophosphatidic acid or LPA). Third, the enzyme 1-acyl-sn-glycerol-3-phosphate acyltransferase converts LPA into phosphatidic acid (PA or 1,2-diacyl-sn-glycerol 3-phosphate) by esterifying an acyl-group to the sn-2 position of the glycerol backbone. PA is then transferred to the inner mitochondrial membrane to continue cardiolipin synthesis. Fourth, magnesium-dependent phosphatidate cytidylyltransferase catalyzes the conversion of PA into CDP-diacylglycerol. Fifth, CDP-diacylglycerol--glycerol-3-phosphate 3-phosphatidyltransferase synthesizes phosphatidylglycerophosphate (PGP). Sixth, phosphatidylglycerophosphatase and protein-tyrosine phosphatase dephosphorylates PGP to form phosphatidylglycerol (PG). Last, cardiolipin synthase catalyzes the synthesis of cardiolipin by transferring a phosphatidyl group from a second CDP-diacylglycerol to PG. It requires a divalent metal cation cofactor.

Reactions among these elements
1. Dihydroxyacetone phosphate + NADH => Glycerol 3-phosphate + NAD; catalysed by Glycerol-3-phosphate dehydrogenase [NAD(+)], cytoplasmic (GPD1)
2. Decanoyl-CoA + Glycerol 3-phosphate => Coenzyme A + LysoPA(10:0/0:0); catalysed by Glycerol-3-phosphate acyltransferase (GPAM), glycerol-3-phosphate acyltransferase

Proteins
Glycerol-3-phosphate dehydrogenase [NAD(+)], cytoplasmic (GPD1, P21695); 1-Acyl-sn-glycerol-3-phosphate acyltransferase epsilon (AGPAT5, Q9NUQ2); Phosphatidate cytidylyltransferase 2 (CDS2, O95674); CDP-diacylglycerol--glycerol-3-phosphate 3-phosphatidyltransferase, mitochondrial (PGS1, Q32NB8); Phosphatidylglycerophosphatase and protein-tyrosine phosphatase 1 (PTPMT1, Q8WUK0); Cardiolipin synthase (CRLS1, Q9UJA2); Glycerol-3-phosphate acyltransferase

Genes in the diagram
GPAM

Metabolites
Coenzyme A; Cytidine monophosphate; Cytidine triphosphate; Decanoyl-CoA; Dihydroxyacetone phosphate; Glycerol 3-phosphate; Hydrogen Ion; LysoPA(10:0/0:0); NAD; NADH; PG(16:0/16:0); Phosphate; Pyrophosphate; Undecanoyl-CoA; Water

References
PMID 16678169, PMID 21173190, PMID 22409430, PMID 18238778, PMID 24549054, PMID 7772607, PMID 14702039, PMID 17974005